Terpenoid backbone biosynthesis in Staphylococcus pseudintermedius HKU10-03
Subsystem of KBase model GCF_000185885.1, a genome-scale metabolic model of Staphylococcus pseudintermedius HKU10-03. It holds 13 reactions and 10 genes.
The model file names no subsystems; reactions are grouped by the subsystem or pathway that their identifiers have in BiGG, VMH, KEGG or MetaCyc, so a group may be only a fragment of its pathway.

- NADPH + H+ + 1-Hydroxy-2-methyl-2-butenyl 4-diphosphate → H2O + NADP + DMAPP in the cytosol. dimethyallyl diphosphate:NADP+ oxidoreductase (EC 1.17.1.2), encoded by SPSINT_RS06695.
- Isopentenyldiphosphate ⇌ DMAPP in the cytosol. Isopentenyl-diphosphate delta3-delta2-isomerase (EC 5.3.3.2), encoded by SPSINT_RS10280.
- Isopentenyldiphosphate + DMAPP → PPi + H+ + Geranyldiphosphate in the cytosol. Dimethylallyl-diphosphate:isopentenyl-diphosphate (EC 2.5.1.1), encoded by SPSINT_RS06160.
- Isopentenyldiphosphate + Geranyldiphosphate → PPi + H+ + Farnesyldiphosphate in the cytosol. Geranyl-diphosphate:isopentenyl-diphosphate geranyltrans-transferase (EC 2.5.1.10), encoded by SPSINT_RS06160.
- Isopentenyldiphosphate + Farnesyldiphosphate → PPi + H+ + Geranylgeranyl diphosphate in the cytosol. trans,trans-Farnesyl-diphosphate:isopentenyl-diphosphate farnesyltranstransferase (EC 2.5.1.29), encoded by SPSINT_RS05930 or SPSINT_RS05940.
- 8 Isopentenyldiphosphate + Farnesyldiphosphate ⇌ 8 PPi + 8 H+ + Bactoprenyl diphosphate in the cytosol. Undecaprenyl diphosphate synthase (EC 2.5.1.31), encoded by SPSINT_RS05035.
- NADP + 2-C-methyl-D-erythritol4-phosphate ⇌ NADPH + H+ + 1-deoxy-D-xylulose5-phosphate in the cytosol. 1-Deoxy-D-xylulose-5-phosphate isomeroreductase (EC 1.1.1.267), encoded by SPSINT_RS05045.
- NADH + H+ + 1-Hydroxy-2-methyl-2-butenyl 4-diphosphate → H2O + NAD + DMAPP in the cytosol. 1-hydroxy-2-methyl-2-(E)-butenyl 4-diphosphate reductase (dmpp) (EC 1.17.1.2), encoded by SPSINT_RS06695.
- NADH + H+ + 1-Hydroxy-2-methyl-2-butenyl 4-diphosphate → H2O + NAD + Isopentenyldiphosphate in the cytosol. isopentenyl-diphosphate:NAD+ oxidoreductase (EC 1.17.1.2), encoded by SPSINT_RS06695.
- CTP + 2-C-methyl-D-erythritol4-phosphate ⇌ PPi + 4--cytidine5-diphospho-2-C-methyl-D-erythritol in the cytosol. CTP: 2-C-Methyl-D-erythritol 4-phosphate cytidylyltransferase (EC 2.7.7.60), encoded by SPSINT_RS01085.
- ATP + 4--cytidine5-diphospho-2-C-methyl-D-erythritol ⇌ ADP + H+ + 2-phospho-4--cytidine5-diphospho-2-C-methyl-D-erythritol in the cytosol. ATP:4-(Cytidine 5'-diphospho)-2-C-methyl-D-erythritol 2-phosphotransferase (EC 2.7.1.148), encoded by SPSINT_RS00795.
- 2-phospho-4--cytidine5-diphospho-2-C-methyl-D-erythritol ⇌ CMP + 2-C-methyl-D-erythritol2-4-cyclodiphosphate in the cytosol. 2-Phospho-4-(cytidine 5'-diphospho)-2-C-methyl-D-erythritol CMP-lyase (cyclizing) (EC 4.6.1.12), encoded by SPSINT_RS01090.
- NADPH + H+ + 1-Hydroxy-2-methyl-2-butenyl 4-diphosphate → H2O + NADP + Isopentenyldiphosphate in the cytosol. isopentenyl-diphosphate:NAD(P)+ oxidoreductase (EC 1.17.1.2), encoded by SPSINT_RS06695.